Sulfur metabolism in Brevibacillus brevis NBRC 100599
Subsystem of KBase model GCF_000010165.1, a genome-scale metabolic model of Brevibacillus brevis NBRC 100599. It holds 3 reactions and 4 genes.
The model file names no subsystems; reactions are grouped by the subsystem or pathway that their identifiers have in BiGG, VMH, KEGG or MetaCyc, so a group may be only a fragment of its pathway.

reaction | equation | compartment | EC | gene rule | PMID
rxn05256_c0: AMP,sulfite:thioredoxin-disulfide oxidoreductase(adenosine-5'-phosphosulfate-forming) | APS + trdrd => AMP + H+ + Sulfite + trdox | cytosol | 1.8.4.10 | BBR47_RS08420 and BBR47_RS21415 | -
rxn00623_c0: hydrogen-sulfide:NADP+ oxidoreductase | 3 H2O + 3 NADP + H2S <=> 3 NADPH + 3 H+ + Sulfite | cytosol | 1.8.1.2, 1.8.2.2 | BBR47_RS29195 and BBR47_RS29200 | -
rxn05239_c0: adenosine 3',5'-bisphosphate,sulfite:oxidized-thioredoxin oxidoreductase (3'-phosphoadenosine-5'-phosphosulfate -forming) | 3-phosphoadenylylsulfate + trdrd => Adenosine 3-5-bisphosphate + H+ + Sulfite + trdox | cytosol | 1.8.4.8 | BBR47_RS08420 and BBR47_RS21415 | -